Metabolic pathways in an organism or community that the file does not name (part 3 of 6)
Subsystem of model_acidophilus_test (BioSystemsUM/biomeneco), a genome-scale metabolic model of an organism or community that the file does not name. It holds 1190 reactions.

reaction | equation | compartment | EC | gene rule | PMID
2-Hydroxyethanesulfonate + 2 Ferricytochrome c <=> Sulfoacetaldehyde + 2 Ferrocytochrome c + 2 H+ | 2-Hydroxyethanesulfonate + 2 Ferricytochrome c <=> 2 H+ + 2 Ferrocytochrome c + Sulfoacetaldehyde | inside | - | - | -
Thiosulfate + 5 H2O + 8 Ferricytochrome c <=> 2 Sulfate + 8 Ferrocytochrome c + 10 H+ | 5 H2O + Thiosulfate + 8 Ferricytochrome c <=> 10 H+ + 8 Ferrocytochrome c + 2 Sulfate | inside | - | - | -
L-Cystine + Sulfate <=> S-Sulfo-L-cysteine + L-Cysteine | Sulfate + L-Cystine <=> L-Cysteine + S-Sulfo-L-cysteine | inside | 1.8.4.3 | - | -
L-Cysteine + Glutathione + NADP+ <=> S-Glutathionyl-L-cysteine + NADPH | NADP+ + L-Cysteine + Glutathione <=> S-Glutathionyl-L-cysteine + NADPH | inside | 1.8.1.10, 1.8.1.9 | - | -
S-Glutathionyl-L-cysteine + Sulfate <=> S-Sulfo-L-cysteine + Glutathione | S-Glutathionyl-L-cysteine + Sulfate <=> S-Sulfo-L-cysteine + Glutathione | inside | 1.8.4.3 | - | -
CoA + Glutathione disulfide <=> CoA-glutathione + Glutathione | Glutathione disulfide + CoA <=> CoA-glutathione + Glutathione | inside | 1.8.4.3 | - | -
Oxygen + 2 Glutathione <=> Glutathione disulfide + Hydrogen peroxide | Oxygen + 2 Glutathione <=> Glutathione disulfide + Hydrogen peroxide | inside | 1.8.3.3 | - | -
L-Cystine + 2 Glutathione <=> Glutathione disulfide + 2 L-Cysteine | L-Cystine + 2 Glutathione <=> Glutathione disulfide + 2 L-Cysteine | inside | 1.8.4.4 | - | -
L-Cysteine + Hydrogen cyanide <=> Hydrogen sulfide + 3-Cyano-L-alanine | Hydrogen cyanide + L-Cysteine <=> 3-Cyano-L-alanine + Hydrogen sulfide | inside | 4.4.1.9 | - | -
O-Phospho-L-serine + Hydrogen sulfide <=> L-Cysteine + Orthophosphate | Hydrogen sulfide + O-Phospho-L-serine <=> L-Cysteine + Orthophosphate | inside | 2.5.1.65, 2.5.1.47 | - | -
S-Sulfo-L-cysteine + Glutaredoxin <=> L-Cysteine + Sulfite + Glutaredoxin disulfide | S-Sulfo-L-cysteine + Glutaredoxin <=> Sulfite + L-Cysteine + Glutaredoxin disulfide | inside | - | - | -
Thiosulfate + Dithioerythritol + H+ <=> Sulfite + Hydrogen sulfide + 4,5-cis-Dihydroxy-1,2-dithiacyclohexane | Thiosulfate + H+ + Dithioerythritol <=> Sulfite + Hydrogen sulfide + 4,5-cis-Dihydroxy-1,2-dithiacyclohexane | inside | 2.8.1.5 | - | -
Sulfite + H2O + 2 Ferricytochrome c <=> Sulfate + 2 Ferrocytochrome c + 2 H+ | H2O + Sulfite + 2 Ferricytochrome c <=> 2 H+ + 2 Ferrocytochrome c + Sulfate | inside | 1.8.2.1 | - | -
Trithionate + H2O <=> Thiosulfate + Sulfate | H2O + Trithionate <=> Thiosulfate + Sulfate | inside | 3.12.1.1 | - | -
3'-Phosphoadenylyl sulfate + H2O <=> Sulfate + Adenosine 3',5'-bisphosphate | H2O + 3'-Phosphoadenylyl sulfate <=> Sulfate + Adenosine 3',5'-bisphosphate | inside | 3.6.2.2 | - | -
Dehydroalanine + 3'-Phosphoadenylyl sulfate <=> L-Cysteate + Adenosine 3',5'-bisphosphate | Dehydroalanine + 3'-Phosphoadenylyl sulfate <=> L-Cysteate + Adenosine 3',5'-bisphosphate | inside | - | - | -
Thioredoxin + 3'-Phosphoadenylyl sulfate <=> Thioredoxin disulfide + Sulfite + Adenosine 3',5'-bisphosphate | 3'-Phosphoadenylyl sulfate + Thioredoxin <=> Sulfite + Adenosine 3',5'-bisphosphate + Thioredoxin disulfide | inside | 1.8.4.8 | - | -
3'-Phosphoadenylyl sulfate + Galactosyl-1-alkyl-2-acylglycerol <=> Adenosine 3',5'-bisphosphate + Seminolipid | 3'-Phosphoadenylyl sulfate + Galactosyl-1-alkyl-2-acylglycerol <=> Seminolipid + Adenosine 3',5'-bisphosphate | inside | 2.8.2.11 | - | -
AMP + Sulfite + FAD <=> Adenylyl sulfate + FADH2 | AMP + Sulfite + FAD <=> FADH2 + Adenylyl sulfate | inside | 1.8.99.2 | - | -
ATP + Adenylyl sulfate <=> ADP + 3'-Phosphoadenylyl sulfate | ATP + Adenylyl sulfate <=> ADP + 3'-Phosphoadenylyl sulfate | inside | 2.7.1.25 | - | -
3'-Phosphoadenylyl sulfate + H2O <=> Adenylyl sulfate + Orthophosphate | H2O + 3'-Phosphoadenylyl sulfate <=> Orthophosphate + Adenylyl sulfate | inside | 3.1.3.7 | - | -
Adenylyl sulfate + H2O <=> AMP + Sulfate | H2O + Adenylyl sulfate <=> AMP + Sulfate | inside | 3.6.2.1 | - | -
ADP + Sulfate <=> Orthophosphate + Adenylyl sulfate | ADP + Sulfate <=> Orthophosphate + Adenylyl sulfate | inside | 2.7.7.5 | - | -
AMP + Sulfite + Glutathione disulfide <=> Adenylyl sulfate + 2 Glutathione | Glutathione disulfide + AMP + Sulfite <=> 2 Glutathione + Adenylyl sulfate | inside | 1.8.4.9 | - | -
(R)-S-Lactoylglutathione <=> Glutathione + Methylglyoxal | (R)-S-Lactoylglutathione <=> Methylglyoxal + Glutathione | inside | 4.4.1.5 | - | -
S-Methyl-1-thio-D-xylulose 5-phosphate + Glutathione <=> 1-Deoxy-D-xylulose 5-phosphate + S-(Methylsulfanyl)glutathione | S-Methyl-1-thio-D-xylulose 5-phosphate + Glutathione <=> S-(Methylsulfanyl)glutathione + 1-Deoxy-D-xylulose 5-phosphate | inside | 2.8.4.6 | - | -
2-C-Methyl-D-erythritol 4-phosphate + NADP+ <=> 1-Deoxy-D-xylulose 5-phosphate + NADPH + H+ | 2-C-Methyl-D-erythritol 4-phosphate + NADP+ <=> H+ + NADPH + 1-Deoxy-D-xylulose 5-phosphate | inside | 1.1.1.267 | - | -
Pyruvate + D-Glyceraldehyde 3-phosphate <=> 1-Deoxy-D-xylulose 5-phosphate + CO2 | Pyruvate + D-Glyceraldehyde 3-phosphate <=> 1-Deoxy-D-xylulose 5-phosphate + CO2 | inside | 2.2.1.7 | - | -
2 Glutathione + ROOH <=> Glutathione disulfide + H2O + ROH | ROOH + 2 Glutathione <=> Glutathione disulfide + H2O + ROH | inside | 1.11.1.27 | - | -
Cystine + 2 Glutathione <=> Glutathione disulfide + 2 Cysteine | 2 Glutathione + Cystine <=> Glutathione disulfide + 2 Cysteine | inside | 1.8.4.4 | - | -
Pyrimidodiazepine + Glutathione disulfide + H2O <=> 6-Pyruvoyltetrahydropterin + 2 Glutathione | Glutathione disulfide + H2O + Pyrimidodiazepine <=> 6-Pyruvoyltetrahydropterin + 2 Glutathione | inside | 1.5.4.1 | - | -
RX + Glutathione <=> Halide + R-S-Glutathione | RX + Glutathione <=> R-S-Glutathione + Halide | inside | 2.5.1.18 | - | -
Homocystine + 2 Glutathione <=> Glutathione disulfide + 2 Homocysteine | 2 Glutathione + Homocystine <=> Glutathione disulfide + 2 Homocysteine | inside | 1.8.4.1 | - | -
2 Glutathione + NADP+ <=> Glutathione disulfide + NADPH + H+ | NADP+ + 2 Glutathione <=> Glutathione disulfide + H+ + NADPH | inside | 1.8.1.7 | - | -
Dehydroascorbate + 2 Glutathione <=> Glutathione disulfide + Ascorbate | 2 Glutathione + Dehydroascorbate <=> Glutathione disulfide + Ascorbate | inside | 1.8.5.1 | - | -
Ascorbate + Hydrogen peroxide <=> Dehydroascorbate + 2 H2O | Ascorbate + Hydrogen peroxide <=> 2 H2O + Dehydroascorbate | inside | 1.11.1.11 | - | -
1-Aminocyclopropane-1-carboxylate + Ascorbate + Oxygen <=> Ethylene + Cyanide ion + Dehydroascorbate + CO2 + 2 H2O | Oxygen + 1-Aminocyclopropane-1-carboxylate + Ascorbate <=> 2 H2O + Ethylene + Cyanide ion + CO2 + Dehydroascorbate | inside | 1.14.17.4 | - | -
Thiosulfate + Cyanide ion <=> Sulfite + Thiocyanate | Thiosulfate + Cyanide ion <=> Sulfite + Thiocyanate | inside | 2.8.1.1 | - | -
L-Cysteine + Sulfite <=> Hydrogen sulfide + L-Cysteate | Sulfite + L-Cysteine <=> Hydrogen sulfide + L-Cysteate | inside | 4.4.1.10 | - | -
L-Serine + Hydrogen sulfide <=> L-Cysteine + H2O | Hydrogen sulfide + L-Serine <=> H2O + L-Cysteine | inside | 4.2.1.22 | - | -
2 L-Cysteine + NAD+ <=> L-Cystine + H+ + NADH | NAD+ + 2 L-Cysteine <=> H+ + NADH + L-Cystine | inside | 1.8.1.6 | - | -
L-Cystine + H2O <=> Pyruvate + Ammonia + Thiocysteine | H2O + L-Cystine <=> Thiocysteine + Ammonia + Pyruvate | inside | 4.4.1.13, 4.4.1.35, 4.4.1.1 | - | -
Methylglyoxal + NAD+ + H2O <=> Pyruvate + NADH + H+ | H2O + Methylglyoxal + NAD+ <=> H+ + NADH + Pyruvate | inside | 1.2.1.23, 1.2.1.22 | - | -
Acetyl-CoA + Formate <=> CoA + Pyruvate | Formate + Acetyl-CoA <=> Pyruvate + CoA | inside | 2.3.1.54 | - | -
(2R)-3-Sulfolactate <=> Pyruvate + HSO3- | (2R)-3-Sulfolactate <=> Pyruvate + HSO3- | inside | 4.4.1.24 | - | -
D-Serine <=> Pyruvate + Ammonia | D-Serine <=> Ammonia + Pyruvate | inside | 4.3.1.18 | - | -
(S)-Lactate + 2 Ferricytochrome c <=> Pyruvate + 2 Ferrocytochrome c + 2 H+ | 2 Ferricytochrome c + (S)-Lactate <=> 2 H+ + 2 Ferrocytochrome c + Pyruvate | inside | 1.1.2.3 | - | -
3-Sulfinylpyruvate + H2O <=> Sulfite + Pyruvate | 3-Sulfinylpyruvate + H2O <=> Sulfite + Pyruvate | inside | - | - | -
Pyruvate + 2-Oxobutanoate <=> (S)-2-Aceto-2-hydroxybutanoate + CO2 | 2-Oxobutanoate + Pyruvate <=> (S)-2-Aceto-2-hydroxybutanoate + CO2 | inside | 2.2.1.6 | - | -
(S)-2-Aceto-2-hydroxybutanoate <=> (R)-3-Hydroxy-3-methyl-2-oxopentanoate | (S)-2-Aceto-2-hydroxybutanoate <=> (R)-3-Hydroxy-3-methyl-2-oxopentanoate | inside | 1.1.1.86, 5.4.99.3 | - | -
(R)-2,3-Dihydroxy-3-methylpentanoate + NADP+ <=> (R)-3-Hydroxy-3-methyl-2-oxopentanoate + NADPH + H+ | (R)-2,3-Dihydroxy-3-methylpentanoate + NADP+ <=> H+ + (R)-3-Hydroxy-3-methyl-2-oxopentanoate + NADPH | inside | 1.1.1.86 | - | -
(R)-Lactate + NAD+ <=> Pyruvate + NADH + H+ | NAD+ + (R)-Lactate <=> H+ + NADH + Pyruvate | inside | 1.1.1.28 | - | -
2 Reduced ferredoxin + Acetyl-CoA + CO2 + 2 H+ <=> 2 Oxidized ferredoxin + Pyruvate + CoA | 2 H+ + 2 Reduced ferredoxin + CO2 + Acetyl-CoA <=> 2 Oxidized ferredoxin + Pyruvate + CoA | inside | 1.2.7.1, 1.2.7.11 | - | -
Pyruvate + CoA + Oxidized flavodoxin <=> Acetyl-CoA + CO2 + Reduced flavodoxin | Pyruvate + Oxidized flavodoxin + CoA <=> Reduced flavodoxin + CO2 + Acetyl-CoA | inside | - | - | -
alpha-Isopropylmalate + CoA <=> Acetyl-CoA + 3-Methyl-2-oxobutanoic acid + H2O | alpha-Isopropylmalate + CoA <=> H2O + 3-Methyl-2-oxobutanoic acid + Acetyl-CoA | inside | 2.3.3.13 | - | -
Octanoyl-CoA + Acetyl-CoA <=> CoA + 3-Oxodecanoyl-CoA | Octanoyl-CoA + Acetyl-CoA <=> 3-Oxodecanoyl-CoA + CoA | inside | 2.3.1.16 | - | -
(S)-Hydroxydecanoyl-CoA + NAD+ <=> 3-Oxodecanoyl-CoA + NADH + H+ | (S)-Hydroxydecanoyl-CoA + NAD+ <=> H+ + NADH + 3-Oxodecanoyl-CoA | inside | 1.1.1.211, 1.1.1.35 | - | -
Malonyl-CoA <=> Acetyl-CoA + CO2 | Malonyl-CoA <=> CO2 + Acetyl-CoA | inside | 4.1.1.9 | - | -
Acetyl-CoA + Butanoyl-CoA <=> CoA + 3-Oxohexanoyl-CoA | Butanoyl-CoA + Acetyl-CoA <=> 3-Oxohexanoyl-CoA + CoA | inside | 2.3.1.9, 2.3.1.16 | - | -
(S)-Hydroxyhexanoyl-CoA + NAD+ <=> 3-Oxohexanoyl-CoA + NADH + H+ | (S)-Hydroxyhexanoyl-CoA + NAD+ <=> 3-Oxohexanoyl-CoA + H+ + NADH | inside | 1.1.1.211, 1.1.1.35 | - | -
Acetyl-CoA + 1-Organyl-2-lyso-sn-glycero-3-phosphocholine <=> CoA + 2-Acetyl-1-alkyl-sn-glycero-3-phosphocholine | Acetyl-CoA + 1-Organyl-2-lyso-sn-glycero-3-phosphocholine <=> 2-Acetyl-1-alkyl-sn-glycero-3-phosphocholine + CoA | inside | 2.3.1.67 | - | -
CDP-choline + 1-Alkyl-2-acetyl-sn-glycerol <=> CMP + 2-Acetyl-1-alkyl-sn-glycero-3-phosphocholine | 1-Alkyl-2-acetyl-sn-glycerol + CDP-choline <=> CMP + 2-Acetyl-1-alkyl-sn-glycero-3-phosphocholine | inside | 2.7.8.2 | - | -
Acetyl-CoA + L-Homoserine <=> CoA + O-Acetyl-L-homoserine | L-Homoserine + Acetyl-CoA <=> O-Acetyl-L-homoserine + CoA | inside | 2.3.1.31 | - | -
O-Acetyl-L-homoserine + Methanethiol <=> L-Methionine + Acetate | O-Acetyl-L-homoserine + Methanethiol <=> L-Methionine + Acetate | inside | 2.5.1.49 | - | -
N-Acetyl-L-aspartate + H2O <=> Acetate + L-Aspartate | H2O + N-Acetyl-L-aspartate <=> L-Aspartate + Acetate | inside | 3.5.1.15 | - | -
O-Acetyl-L-serine + L-Homocysteine <=> L-Cystathionine + Acetate | L-Homocysteine + O-Acetyl-L-serine <=> Acetate + L-Cystathionine | inside | 2.5.1.134 | - | -
N6-Acetyl-L-lysine + H2O <=> Acetate + L-Lysine | H2O + N6-Acetyl-L-lysine <=> Acetate + L-Lysine | inside | 3.5.1.17 | - | -
O-Acetyl-L-serine + Thiosulfate <=> S-Sulfo-L-cysteine + Acetate | Thiosulfate + O-Acetyl-L-serine <=> Acetate + S-Sulfo-L-cysteine | inside | 2.5.1.144 | - | -
Acetyl-CoA + H2O <=> CoA + Acetate | H2O + Acetyl-CoA <=> Acetate + CoA | inside | 3.1.2.1 | - | -
Acetoacetyl-CoA + Acetate <=> Acetoacetate + Acetyl-CoA | Acetoacetyl-CoA + Acetate <=> Acetoacetate + Acetyl-CoA | inside | 2.8.3.8 | - | -
Acetyl-CoA + Orthophosphate <=> CoA + Acetyl phosphate | Orthophosphate + Acetyl-CoA <=> Acetyl phosphate + CoA | inside | 2.3.1.8 | - | -
Acetyl phosphate + L-Lysine <=> Orthophosphate + N6-Acetyl-L-lysine | L-Lysine + Acetyl phosphate <=> Orthophosphate + N6-Acetyl-L-lysine | inside | 2.3.1.32 | - | -
Acetyl-CoA + Putrescine <=> CoA + N-Acetylputrescine | Putrescine + Acetyl-CoA <=> N-Acetylputrescine + CoA | inside | 2.3.1.57 | - | -
N-Acetylputrescine + H2O + Oxygen <=> N4-Acetylaminobutanal + Ammonia + Hydrogen peroxide | H2O + Oxygen + N-Acetylputrescine <=> N4-Acetylaminobutanal + Ammonia + Hydrogen peroxide | inside | 1.4.3.4 | - | -
3-Oxopropanoate + CoA + NAD+ <=> Acetyl-CoA + CO2 + NADH + H+ | NAD+ + 3-Oxopropanoate + CoA <=> H+ + NADH + CO2 + Acetyl-CoA | inside | 1.2.1.18, 1.2.1.27 | - | -
Citrate + CoA <=> Acetyl-CoA + H2O + Oxaloacetate | Citrate + CoA <=> H2O + Oxaloacetate + Acetyl-CoA | inside | 2.3.3.16, 2.3.3.3, 2.3.3.1 | - | -
2 Acetyl-CoA <=> CoA + Acetoacetyl-CoA | 2 Acetyl-CoA <=> Acetoacetyl-CoA + CoA | inside | 2.3.1.9, 2.3.1.16 | - | -
(R)-3-Hydroxybutanoyl-CoA + NADP+ <=> Acetoacetyl-CoA + NADPH + H+ | (R)-3-Hydroxybutanoyl-CoA + NADP+ <=> H+ + Acetoacetyl-CoA + NADPH | inside | 1.1.1.36 | - | -
Piperideine + Acetoacetyl-CoA + H2O <=> Pelletierine + CoA + CO2 | H2O + Piperideine + Acetoacetyl-CoA <=> Pelletierine + CO2 + CoA | inside | - | - | -
Piperideine + Pelletierine <=> L-(+)-Anaferine | Piperideine + Pelletierine <=> L-(+)-Anaferine | inside | - | - | -
Butanoyl-CoA + Acetoacetate <=> Butanoic acid + Acetoacetyl-CoA | Acetoacetate + Butanoyl-CoA <=> Acetoacetyl-CoA + Butanoic acid | inside | 2.8.3.9 | - | -
ATP + Butanoic acid + CoA <=> AMP + Diphosphate + Butanoyl-CoA | Butanoic acid + ATP + CoA <=> Diphosphate + AMP + Butanoyl-CoA | inside | 6.2.1.2 | - | -
Butanal + CoA + NADP+ <=> Butanoyl-CoA + NADPH + H+ | NADP+ + Butanal + CoA <=> H+ + NADPH + Butanoyl-CoA | inside | 1.2.1.57 | - | -
Butanoyl-CoA + NAD+ <=> Crotonoyl-CoA + NADH + H+ | NAD+ + Butanoyl-CoA <=> Crotonoyl-CoA + H+ + NADH | inside | 1.3.1.44 | - | -
Glutaconyl-1-CoA <=> Crotonoyl-CoA + CO2 | Glutaconyl-1-CoA <=> Crotonoyl-CoA + CO2 | inside | 1.3.8.6, 7.2.4.5 | - | -
Vinylacetyl-CoA <=> Crotonoyl-CoA | Vinylacetyl-CoA <=> Crotonoyl-CoA | inside | 5.3.3.3 | - | -
(2S)-Ethylmalonyl-CoA + NADP+ <=> Crotonoyl-CoA + CO2 + NADPH + H+ | (2S)-Ethylmalonyl-CoA + NADP+ <=> Crotonoyl-CoA + H+ + NADPH + CO2 | inside | 1.3.1.85 | - | -
(R)-3-Hydroxybutanoyl-CoA <=> Crotonoyl-CoA + H2O | (R)-3-Hydroxybutanoyl-CoA <=> H2O + Crotonoyl-CoA | inside | 4.2.1.55 | - | -
4-Hydroxybutyryl-CoA <=> Crotonoyl-CoA + H2O | 4-Hydroxybutyryl-CoA <=> H2O + Crotonoyl-CoA | inside | 4.2.1.120 | - | -
Glutaryl-CoA + Electron-transferring flavoprotein <=> Crotonoyl-CoA + Reduced electron-transferring flavoprotein + CO2 | Electron-transferring flavoprotein + Glutaryl-CoA <=> Crotonoyl-CoA + Reduced electron-transferring flavoprotein + CO2 | inside | 1.3.8.6 | - | -
Butanoyl-CoA + NADP+ <=> Crotonoyl-CoA + NADPH + H+ | NADP+ + Butanoyl-CoA <=> Crotonoyl-CoA + H+ + NADPH | inside | 1.3.1.86 | - | -
L-3-Aminobutyryl-CoA <=> Crotonoyl-CoA + Ammonia | L-3-Aminobutyryl-CoA <=> Crotonoyl-CoA + Ammonia | inside | 4.3.1.14 | - | -
(S)-3-Hydroxybutanoyl-CoA <=> Crotonoyl-CoA + H2O | (S)-3-Hydroxybutanoyl-CoA <=> H2O + Crotonoyl-CoA | inside | 4.2.1.17 | - | -
Butanoyl-CoA + FAD <=> FADH2 + Crotonoyl-CoA | Butanoyl-CoA + FAD <=> Crotonoyl-CoA + FADH2 | inside | 1.3.8.1, 1.3.8.7, 1.3.3.6 | - | -
Sarcosine + Tetrahydrofolate + Electron-transferring flavoprotein <=> Glycine + 5,10-Methylenetetrahydrofolate + Reduced electron-transferring flavoprotein | Sarcosine + Electron-transferring flavoprotein + Tetrahydrofolate <=> Glycine + Reduced electron-transferring flavoprotein + 5,10-Methylenetetrahydrofolate | inside | 1.5.8.3 | - | -
Glycine + Tetrahydrofolate + NAD+ <=> 5,10-Methylenetetrahydrofolate + Ammonia + CO2 + NADH + H+ | Glycine + NAD+ + Tetrahydrofolate <=> H+ + Ammonia + NADH + CO2 + 5,10-Methylenetetrahydrofolate | inside | 1.4.1.27 | - | -
dUMP + 5,10-Methylenetetrahydrofolate <=> Dihydrofolate + dTMP | dUMP + 5,10-Methylenetetrahydrofolate <=> Dihydrofolate + dTMP | inside | 2.1.1.45 | - | -
ATP + dTMP <=> ADP + dTDP | ATP + dTMP <=> ADP + dTDP | inside | 2.7.4.12, 2.7.4.9 | - | -
ATP + dTDP <=> ADP + dTTP | ATP + dTDP <=> ADP + dTTP | inside | 2.7.4.6 | - | -
dTTP + H2O <=> dTMP + Diphosphate | H2O + dTTP <=> Diphosphate + dTMP | inside | 3.6.1.9 | - | -
dTMP + H2O <=> Thymine + 2-Deoxy-D-ribose 1-phosphate | H2O + dTMP <=> Thymine + 2-Deoxy-D-ribose 1-phosphate | inside | 3.2.2.10 | - | -
(R)-5,6-Dihydrothymine + NADP+ <=> Thymine + NADPH + H+ | NADP+ + (R)-5,6-Dihydrothymine <=> H+ + Thymine + NADPH | inside | 1.3.1.2 | - | -
(R)-5,6-Dihydrothymine + NAD+ <=> Thymine + NADH + H+ | NAD+ + (R)-5,6-Dihydrothymine <=> H+ + Thymine + NADH | inside | 1.3.1.1 | - | -
5-Methylcytosine + H2O <=> Thymine + Ammonia | H2O + 5-Methylcytosine <=> Ammonia + Thymine | inside | 3.5.4.1 | - | -
Thymidine + Orthophosphate <=> Thymine + 2-Deoxy-D-ribose 1-phosphate | Thymidine + Orthophosphate <=> Thymine + 2-Deoxy-D-ribose 1-phosphate | inside | 2.4.2.2, 2.4.2.4 | - | -
Deoxyuridine + Orthophosphate <=> Uracil + 2-Deoxy-D-ribose 1-phosphate | Deoxyuridine + Orthophosphate <=> Uracil + 2-Deoxy-D-ribose 1-phosphate | inside | 2.4.2.2, 2.4.2.3, 2.4.2.4 | - | -
Cytosine + H2O <=> Uracil + Ammonia | H2O + Cytosine <=> Ammonia + Uracil | inside | 3.5.4.1 | - | -
Uracil + D-Ribose 5-phosphate <=> Pseudouridine 5'-phosphate + H2O | Uracil + D-Ribose 5-phosphate <=> H2O + Pseudouridine 5'-phosphate | inside | 4.2.1.70 | - | -
ATP + Pseudouridine <=> ADP + Pseudouridine 5'-phosphate | ATP + Pseudouridine <=> ADP + Pseudouridine 5'-phosphate | inside | 2.7.1.83 | - | -
Uridine + H2O <=> Uracil + D-Ribose | H2O + Uridine <=> D-Ribose + Uracil | inside | 3.2.2.3, 3.2.2.8 | - | -
5,6-Dihydrouracil + NAD+ <=> Uracil + NADH + H+ | 5,6-Dihydrouracil + NAD+ <=> H+ + NADH + Uracil | inside | 1.3.1.1 | - | -
UMP + H2O <=> Uracil + D-Ribose 5-phosphate | H2O + UMP <=> Uracil + D-Ribose 5-phosphate | inside | 3.2.2.10 | - | -
UMP + Diphosphate <=> Uracil + 5-Phospho-alpha-D-ribose 1-diphosphate | Diphosphate + UMP <=> Uracil + 5-Phospho-alpha-D-ribose 1-diphosphate | inside | 2.4.2.9 | - | -
Uridine + Orthophosphate <=> Uracil + alpha-D-Ribose 1-phosphate | Uridine + Orthophosphate <=> Uracil + alpha-D-Ribose 1-phosphate | inside | 2.4.2.2, 2.4.2.3 | - | -
5,6-Dihydrouracil + NADP+ <=> Uracil + NADPH + H+ | 5,6-Dihydrouracil + NADP+ <=> H+ + NADPH + Uracil | inside | 1.3.1.2 | - | -
Cytidine + Orthophosphate <=> Cytosine + alpha-D-Ribose 1-phosphate | Orthophosphate + Cytidine <=> Cytosine + alpha-D-Ribose 1-phosphate | inside | 2.4.2.2 | - | -
CMP + H2O <=> Cytosine + D-Ribose 5-phosphate | H2O + CMP <=> Cytosine + D-Ribose 5-phosphate | inside | 3.2.2.10 | - | -
Cytidine + H2O <=> Cytosine + D-Ribose | H2O + Cytidine <=> D-Ribose + Cytosine | inside | 3.2.2.8 | - | -
Orotidine 5'-phosphate + Diphosphate <=> Orotate + 5-Phospho-alpha-D-ribose 1-diphosphate | Diphosphate + Orotidine 5'-phosphate <=> Orotate + 5-Phospho-alpha-D-ribose 1-diphosphate | inside | 2.4.2.10 | - | -
(S)-Dihydroorotate + NAD+ <=> Orotate + H+ + NADH | (S)-Dihydroorotate + NAD+ <=> H+ + Orotate + NADH | inside | 1.3.1.14 | - | -
ATP + Thymidine <=> ADP + dTMP | ATP + Thymidine <=> ADP + dTMP | inside | 2.7.1.21, 2.7.1.145 | - | -
dTDP + H2O <=> dTMP + Orthophosphate | H2O + dTDP <=> dTMP + Orthophosphate | inside | 3.6.1.5 | - | -
dTMP + H2O <=> Thymidine + Orthophosphate | H2O + dTMP <=> Thymidine + Orthophosphate | inside | 3.1.3.89, 3.1.3.5, 3.1.3.35 | - | -
5,10-Methylenetetrahydrofolate + dUMP + NADPH + H+ <=> Tetrahydrofolate + dTMP + NADP+ | H+ + NADPH + dUMP + 5,10-Methylenetetrahydrofolate <=> NADP+ + dTMP + Tetrahydrofolate | inside | 2.1.1.148 | - | -
5,10-Methylenetetrahydrofolate + 3-Methyl-2-oxobutanoic acid + H2O <=> Tetrahydrofolate + 2-Dehydropantoate | H2O + 3-Methyl-2-oxobutanoic acid + 5,10-Methylenetetrahydrofolate <=> 2-Dehydropantoate + Tetrahydrofolate | inside | 2.1.2.11 | - | -
10-Formyltetrahydrofolate + H2O <=> Formate + Tetrahydrofolate | H2O + 10-Formyltetrahydrofolate <=> Formate + Tetrahydrofolate | inside | 3.5.1.10 | - | -
N-Formyl-L-aspartate + H2O <=> Formate + L-Aspartate | H2O + N-Formyl-L-aspartate <=> L-Aspartate + Formate | inside | 3.5.1.15, 3.5.1.8 | - | -
L-Aspartate <=> D-Aspartate | L-Aspartate <=> D-Aspartate | inside | 5.1.1.13 | - | -
D-Aspartate + (4R)-4-Hydroxy-2-oxoglutarate <=> Oxaloacetate + L-erythro-4-Hydroxyglutamate | D-Aspartate + (4R)-4-Hydroxy-2-oxoglutarate <=> L-erythro-4-Hydroxyglutamate + Oxaloacetate | inside | 2.6.1.21 | - | -
(S)-Malate + NAD+ <=> Oxaloacetate + NADH + H+ | NAD+ + (S)-Malate <=> H+ + NADH + Oxaloacetate | inside | 1.1.1.299, 1.1.1.37 | - | -
2-Oxosuccinamate + H2O <=> Oxaloacetate + Ammonia | H2O + 2-Oxosuccinamate <=> Ammonia + Oxaloacetate | inside | 3.5.1.3 | - | -
(R,R)-Tartaric acid <=> Oxaloacetate + H2O | (R,R)-Tartaric acid <=> H2O + Oxaloacetate | inside | 4.2.1.32 | - | -
(S)-Methylmalonyl-CoA + Pyruvate <=> Propanoyl-CoA + Oxaloacetate | Pyruvate + (S)-Methylmalonyl-CoA <=> Propanoyl-CoA + Oxaloacetate | inside | 2.1.3.1 | - | -
L-Aspartate + H2O + Oxygen <=> Oxaloacetate + Ammonia + Hydrogen peroxide | L-Aspartate + H2O + Oxygen <=> Ammonia + Oxaloacetate + Hydrogen peroxide | inside | 1.4.3.16, 1.4.3.2 | - | -
(S)-Methylmalonate semialdehyde + CoA + NAD+ <=> Propanoyl-CoA + CO2 + NADH + H+ | NAD+ + (S)-Methylmalonate semialdehyde + CoA <=> H+ + Propanoyl-CoA + NADH + CO2 | inside | 1.2.1.27 | - | -
(S)-Methylmalonyl-CoA <=> Propanoyl-CoA + CO2 | (S)-Methylmalonyl-CoA <=> Propanoyl-CoA + CO2 | inside | - | - | -
ATP + Propanoyl-CoA + HCO3- <=> ADP + Orthophosphate + (S)-Methylmalonyl-CoA | ATP + Propanoyl-CoA + HCO3- <=> ADP + Orthophosphate + (S)-Methylmalonyl-CoA | inside | 6.4.1.3 | - | -
(R)-Methylmalonyl-CoA <=> (S)-Methylmalonyl-CoA | (R)-Methylmalonyl-CoA <=> (S)-Methylmalonyl-CoA | inside | 5.1.99.1 | - | -
(S)-Methylmalonyl-CoA + H2O <=> Methylmalonate + CoA | H2O + (S)-Methylmalonyl-CoA <=> Methylmalonate + CoA | inside | 3.1.2.17 | - | -
Methylmalonate <=> (S)-Methylmalonate semialdehyde | Methylmalonate <=> (S)-Methylmalonate semialdehyde | inside | - | - | -
(S)-Methylmalonate semialdehyde + CoA + NAD+ <=> (R)-Methylmalonyl-CoA + NADH + H+ | NAD+ + (S)-Methylmalonate semialdehyde + CoA <=> H+ + (R)-Methylmalonyl-CoA + NADH | inside | - | - | -
(R)-Methylmalonyl-CoA <=> Succinyl-CoA | (R)-Methylmalonyl-CoA <=> Succinyl-CoA | inside | 5.4.99.2 | - | -
Succinyl-CoA + L-Arginine <=> CoA + N2-Succinyl-L-arginine | L-Arginine + Succinyl-CoA <=> N2-Succinyl-L-arginine + CoA | inside | 2.3.1.109 | - | -
N2-Succinyl-L-arginine + 2 H2O <=> N2-Succinyl-L-ornithine + CO2 + 2 Ammonia | 2 H2O + N2-Succinyl-L-arginine <=> 2 Ammonia + N2-Succinyl-L-ornithine + CO2 | inside | 3.5.3.23 | - | -
GTP + Succinate + CoA <=> GDP + Orthophosphate + Succinyl-CoA | Succinate + GTP + CoA <=> GDP + Orthophosphate + Succinyl-CoA | inside | 6.2.1.4 | - | -
ATP + Succinate + CoA <=> ADP + Orthophosphate + Succinyl-CoA | ATP + Succinate + CoA <=> ADP + Orthophosphate + Succinyl-CoA | inside | 6.2.1.5 | - | -
3-Oxo-3-ureidoisobutyrate + H2O <=> Methylmalonate + Urea | H2O + 3-Oxo-3-ureidoisobutyrate <=> Urea + Methylmalonate | inside | 3.5.1.95 | - | -
Creatine + H2O <=> Sarcosine + Urea | H2O + Creatine <=> Urea + Sarcosine | inside | 3.5.3.3 | - | -
ATP + Urea + HCO3- <=> ADP + Orthophosphate + Urea-1-carboxylate | Urea + ATP + HCO3- <=> ADP + Orthophosphate + Urea-1-carboxylate | inside | 6.3.4.6 | - | -
Urea-1-carboxylate + H2O <=> 2 CO2 + 2 Ammonia | H2O + Urea-1-carboxylate <=> 2 Ammonia + 2 CO2 | inside | 3.5.1.54 | - | -
Urea + H2O <=> CO2 + 2 Ammonia | Urea + H2O <=> 2 Ammonia + CO2 | inside | 3.5.1.5 | - | -
Agmatine + H2O <=> Putrescine + Urea | H2O + Agmatine <=> Urea + Putrescine | inside | 3.5.3.11 | - | -
D-Arginine + H2O <=> D-Ornithine + Urea | H2O + D-Arginine <=> Urea + D-Ornithine | inside | 3.5.3.10 | - | -
4-Guanidinobutanoate + H2O <=> 4-Aminobutanoate + Urea | H2O + 4-Guanidinobutanoate <=> Urea + 4-Aminobutanoate | inside | 3.5.3.7 | - | -
3-Oxo-3-ureidopropanoate + H2O <=> Malonate + Urea | H2O + 3-Oxo-3-ureidopropanoate <=> Urea + Malonate | inside | 3.5.1.95 | - | -
4-Aminobutyraldehyde + NADP+ + H2O <=> 4-Aminobutanoate + NADPH + H+ | H2O + NADP+ + 4-Aminobutyraldehyde <=> H+ + NADPH + 4-Aminobutanoate | inside | 1.2.1.3 | - | -
4-Aminobutyraldehyde + NAD+ + H2O <=> 4-Aminobutanoate + NADH + H+ | H2O + NAD+ + 4-Aminobutyraldehyde <=> H+ + NADH + 4-Aminobutanoate | inside | 1.2.1.19, 1.2.1.3 | - | -
ATP + L-Histidine + 4-Aminobutanoate <=> ADP + Orthophosphate + Homocarnosine | ATP + L-Histidine + 4-Aminobutanoate <=> Homocarnosine + ADP + Orthophosphate | inside | 6.3.2.11 | - | -
D-Ornithine <=> Bacitracin | D-Ornithine <=> Bacitracin | inside | - | - | -
D-Ornithine <=> (2R,4S)-2,4-Diaminopentanoate | D-Ornithine <=> (2R,4S)-2,4-Diaminopentanoate | inside | 5.4.3.5 | - | -
(2R,4S)-2,4-Diaminopentanoate + NADP+ + H2O <=> 2-Amino-4-oxopentanoic acid + NADPH + Ammonia + H+ | H2O + NADP+ + (2R,4S)-2,4-Diaminopentanoate <=> H+ + Ammonia + NADPH + 2-Amino-4-oxopentanoic acid | inside | 1.4.1.12 | - | -
(2R,4S)-2,4-Diaminopentanoate + H2O + NAD+ <=> 2-Amino-4-oxopentanoic acid + Ammonia + NADH + H+ | H2O + NAD+ + (2R,4S)-2,4-Diaminopentanoate <=> H+ + Ammonia + NADH + 2-Amino-4-oxopentanoic acid | inside | 1.4.1.12, 1.4.1.26 | - | -
D-Ornithine <=> Putrescine + CO2 | D-Ornithine <=> Putrescine + CO2 | inside | 4.1.1.116 | - | -
Spermidine + Oxygen + H2O <=> Putrescine + 3-Aminopropanal + Hydrogen peroxide | H2O + Oxygen + Spermidine <=> Putrescine + 3-Aminopropanal + Hydrogen peroxide | inside | 1.5.3.17 | - | -
Putrescine + Oxygen + H2O <=> 4-Aminobutyraldehyde + Ammonia + Hydrogen peroxide | H2O + Oxygen + Putrescine <=> Ammonia + 4-Aminobutyraldehyde + Hydrogen peroxide | inside | 1.4.3.10, 1.4.3.22 | - | -
Spermidine + Oxygen + H2O <=> 1,3-Diaminopropane + 4-Aminobutyraldehyde + Hydrogen peroxide | H2O + Oxygen + Spermidine <=> 1,3-Diaminopropane + 4-Aminobutyraldehyde + Hydrogen peroxide | inside | 1.5.3.14, 1.5.99.6 | - | -
L-2,4-Diaminobutanoate <=> 1,3-Diaminopropane + CO2 | L-2,4-Diaminobutanoate <=> 1,3-Diaminopropane + CO2 | inside | 4.1.1.86 | - | -
1,3-Diaminopropane + Oxygen + H2O <=> 3-Aminopropanal + Ammonia + Hydrogen peroxide | 1,3-Diaminopropane + H2O + Oxygen <=> 3-Aminopropanal + Ammonia + Hydrogen peroxide | inside | 1.4.3.21, 1.4.3.22 | - | -
3-Aminopropanal + NAD+ + H2O <=> beta-Alanine + NADH + H+ | H2O + 3-Aminopropanal + NAD+ <=> H+ + beta-Alanine + NADH | inside | 1.2.1.19, 1.2.1.5, 1.2.1.3 | - | -
L-Aspartate <=> beta-Alanine + CO2 | L-Aspartate <=> beta-Alanine + CO2 | inside | 4.1.1.15, 4.1.1.11 | - | -
ATP + (R)-4-Phosphopantoate + beta-Alanine <=> AMP + Diphosphate + D-4'-Phosphopantothenate | ATP + (R)-4-Phosphopantoate + beta-Alanine <=> Diphosphate + AMP + D-4'-Phosphopantothenate | inside | 6.3.2.36 | - | -
ATP + Pantothenate <=> ADP + D-4'-Phosphopantothenate | Pantothenate + ATP <=> ADP + D-4'-Phosphopantothenate | inside | 2.7.1.33 | - | -
CTP + D-4'-Phosphopantothenate + L-Cysteine <=> CMP + Diphosphate + (R)-4'-Phosphopantothenoyl-L-cysteine | D-4'-Phosphopantothenate + L-Cysteine + CTP <=> Diphosphate + CMP + (R)-4'-Phosphopantothenoyl-L-cysteine | inside | 6.3.2.5 | - | -
(R)-4'-Phosphopantothenoyl-L-cysteine <=> Pantetheine 4'-phosphate + CO2 | (R)-4'-Phosphopantothenoyl-L-cysteine <=> Pantetheine 4'-phosphate + CO2 | inside | 4.1.1.36 | - | -
ATP + Pantetheine <=> ADP + Pantetheine 4'-phosphate | ATP + Pantetheine <=> Pantetheine 4'-phosphate + ADP | inside | 2.7.1.34, 2.7.1.33 | - | -
Dephospho-CoA + H2O <=> Pantetheine 4'-phosphate + AMP | H2O + Dephospho-CoA <=> Pantetheine 4'-phosphate + AMP | inside | 3.6.1.9 | - | -
ATP + Pantetheine 4'-phosphate <=> Diphosphate + Dephospho-CoA | Pantetheine 4'-phosphate + ATP <=> Diphosphate + Dephospho-CoA | inside | 2.7.7.3 | - | -
GTP + Dephospho-CoA <=> GDP + CoA | GTP + Dephospho-CoA <=> GDP + CoA | inside | - | - | -
ATP + Dephospho-CoA <=> ADP + CoA | ATP + Dephospho-CoA <=> ADP + CoA | inside | 2.7.1.24 | - | -
ATP + D-4'-Phosphopantothenate + L-Cysteine <=> AMP + Diphosphate + (R)-4'-Phosphopantothenoyl-L-cysteine | ATP + D-4'-Phosphopantothenate + L-Cysteine <=> Diphosphate + AMP + (R)-4'-Phosphopantothenoyl-L-cysteine | inside | 6.3.2.51 | - | -
beta-Alanyl-N(pi)-methyl-L-histidine + H2O <=> beta-Alanine + N(pi)-Methyl-L-histidine | H2O + beta-Alanyl-N(pi)-methyl-L-histidine <=> N(pi)-Methyl-L-histidine + beta-Alanine | inside | 3.4.13.20, 3.4.13.5 | - | -
ATP + L-Lysine + beta-Alanine <=> ADP + Orthophosphate + beta-Alanyl-L-lysine | ATP + beta-Alanine + L-Lysine <=> ADP + Orthophosphate + beta-Alanyl-L-lysine | inside | 6.3.2.11 | - | -
ATP + (R)-Pantoate + beta-Alanine <=> AMP + Diphosphate + Pantothenate | ATP + (R)-Pantoate + beta-Alanine <=> Diphosphate + AMP + Pantothenate | inside | 6.3.2.1 | - | -
Pantetheine + H2O <=> Pantothenate + Cysteamine | H2O + Pantetheine <=> Pantothenate + Cysteamine | inside | 3.5.1.92 | - | -
Pantothenate + H2O <=> (R)-Pantoate + beta-Alanine | H2O + Pantothenate <=> (R)-Pantoate + beta-Alanine | inside | 3.5.1.22 | - | -
beta-Alanyl-L-arginine + H2O <=> beta-Alanine + Amino acid(Arg-) | H2O + beta-Alanyl-L-arginine <=> beta-Alanine + Amino acid(Arg-) | inside | 3.4.13.4 | - | -
ATP + L-Arginine + beta-Alanine <=> ADP + Orthophosphate + beta-Alanyl-L-arginine | L-Arginine + ATP + beta-Alanine <=> ADP + Orthophosphate + beta-Alanyl-L-arginine | inside | 6.3.2.11 | - | -
ATP + N(pi)-Methyl-L-histidine + beta-Alanine <=> ADP + Orthophosphate + beta-Alanyl-N(pi)-methyl-L-histidine | N(pi)-Methyl-L-histidine + ATP + beta-Alanine <=> ADP + Orthophosphate + beta-Alanyl-N(pi)-methyl-L-histidine | inside | 6.3.2.11 | - | -
D-Serine + Amino acid(Arg-) <=> D-Lombricine + Ornithine | D-Serine + Amino acid(Arg-) <=> Ornithine + D-Lombricine | inside | - | - | -
ATP + D-Lombricine <=> ADP + N-Phospho-D-lombricine | ATP + D-Lombricine <=> N-Phospho-D-lombricine + ADP | inside | 2.7.3.5 | - | -
(R)-Pantoate + NADP+ <=> 2-Dehydropantoate + NADPH + H+ | (R)-Pantoate + NADP+ <=> H+ + NADPH + 2-Dehydropantoate | inside | 1.1.1.169 | - | -
ATP + (R)-Pantoate <=> ADP + (R)-4-Phosphopantoate | ATP + (R)-Pantoate <=> ADP + (R)-4-Phosphopantoate | inside | 2.7.1.169 | - | -
Cysteamine + Oxygen <=> Hypotaurine | Oxygen + Cysteamine <=> Hypotaurine | inside | 1.13.11.19 | - | -
3-Sulfino-L-alanine <=> Hypotaurine + CO2 | 3-Sulfino-L-alanine <=> Hypotaurine + CO2 | inside | 4.1.1.15, 4.1.1.29 | - | -
Hypotaurine + NADPH + H+ + Oxygen <=> Taurine + NADP+ + H2O | Oxygen + H+ + NADPH + Hypotaurine <=> H2O + NADP+ + Taurine | inside | - | - | -
Taurine + H2O + 2 Ferricytochrome c <=> Sulfoacetaldehyde + Ammonia + 2 Ferrocytochrome c + 2 H+ | H2O + 2 Ferricytochrome c + Taurine <=> 2 H+ + Ammonia + 2 Ferrocytochrome c + Sulfoacetaldehyde | inside | - | - | -
Hydrogen sulfide + 2 Ferricytochrome c <=> Sulfur + 2 Ferrocytochrome c + 2 H+ | Hydrogen sulfide + 2 Ferricytochrome c <=> Sulfur + 2 H+ + 2 Ferrocytochrome c | inside | 1.8.2.3 | - | -
Choloyl-CoA + Taurine <=> CoA + Taurocholate | Taurine + Choloyl-CoA <=> Taurocholate + CoA | inside | 2.3.1.65 | - | -
L-Cysteate <=> Taurine + CO2 | L-Cysteate <=> Taurine + CO2 | inside | 4.1.1.15, 4.1.1.29 | - | -
Spermine + Oxygen + H2O <=> Spermidine + 3-Aminopropanal + Hydrogen peroxide | H2O + Oxygen + Spermine <=> 3-Aminopropanal + Hydrogen peroxide + Spermidine | inside | 1.5.3.17, 1.5.3.16 | - | -
Carboxyspermidine <=> Spermidine + CO2 | Carboxyspermidine <=> Spermidine + CO2 | inside | 4.1.1.96 | - | -
S-Adenosylmethioninamine + Spermidine <=> 5'-Methylthioadenosine + Spermine | S-Adenosylmethioninamine + Spermidine <=> 5'-Methylthioadenosine + Spermine | inside | 2.5.1.22 | - | -
3 S-Adenosyl-L-methionine <=> 3 5'-Methylthioadenosine + Nicotianamine | 3 S-Adenosyl-L-methionine <=> 3 5'-Methylthioadenosine + Nicotianamine | inside | 2.5.1.43 | - | -
S-Adenosyl-L-methionine + D-Histidine <=> (2S)-2-Amino-4-{[(1R)-1-carboxy-2-(1H-imidazol-4-yl)ethyl]amino}butanoate + 5'-Methylthioadenosine | D-Histidine + S-Adenosyl-L-methionine <=> 5'-Methylthioadenosine + (2S)-2-Amino-4-{[(1R)-1-carboxy-2-(1H-imidazol-4-yl)ethyl]amino}butanoate | inside | 2.5.1.152 | - | -
S-Adenosyl-L-methionine <=> 1-Aminocyclopropane-1-carboxylate + 5'-Methylthioadenosine | S-Adenosyl-L-methionine <=> 5'-Methylthioadenosine + 1-Aminocyclopropane-1-carboxylate | inside | 4.4.1.14 | - | -
5'-Methylthioadenosine + H2O <=> 5'-S-Methyl-5'-thioinosine + Ammonia | H2O + 5'-Methylthioadenosine <=> Ammonia + 5'-S-Methyl-5'-thioinosine | inside | 3.5.4.31 | - | -
5'-S-Methyl-5'-thioinosine + Orthophosphate <=> Hypoxanthine + S-Methyl-5-thio-D-ribose 1-phosphate | 5'-S-Methyl-5'-thioinosine + Orthophosphate <=> S-Methyl-5-thio-D-ribose 1-phosphate + Hypoxanthine | inside | 2.4.2.44 | - | -
ATP + 5-Methylthio-D-ribose <=> ADP + S-Methyl-5-thio-D-ribose 1-phosphate | 5-Methylthio-D-ribose + ATP <=> ADP + S-Methyl-5-thio-D-ribose 1-phosphate | inside | 2.7.1.100 | - | -
S-Methyl-5-thio-D-ribose 1-phosphate <=> S-Methyl-5-thio-D-ribulose 1-phosphate | S-Methyl-5-thio-D-ribose 1-phosphate <=> S-Methyl-5-thio-D-ribulose 1-phosphate | inside | 5.3.1.23 | - | -
S-Methyl-5-thio-D-ribulose 1-phosphate <=> S-Methyl-1-thio-D-xylulose 5-phosphate | S-Methyl-5-thio-D-ribulose 1-phosphate <=> S-Methyl-1-thio-D-xylulose 5-phosphate | inside | 5.3.3.23 | - | -